Peptidoglycan biosynthesis - Rhizobium sp. WYJ-E13
KEGG pathway rhiw00550
Organism: Rhizobium sp. WYJ-E13 (Prokaryotes > Bacteria > Alphaproteobacteria > Rhizobium)
Derived from the reference map by orthology, which does not show that the pathway is active here.
Class: Metabolism > Glycan biosynthesis and metabolism

Reactions
- UDP-N-acetyl-alpha-D-glucosamine => UDP-N-acetyl-3-(1-carboxyvinyl)-D-glucosamine. Phosphoenolpyruvate + UDP-N-acetyl-alpha-D-glucosamine <=> UDP-N-acetyl-3-(1-carboxyvinyl)-D-glucosamine + Orthophosphate (R00660, EC 2.5.1.7). Catalysed by UDP-N-acetylglucosamine 1-carboxyvinyltransferase: murA (KQ933_01055), murA (KQ933_15340).
- UDP-N-acetyl-3-(1-carboxyvinyl)-D-glucosamine => UDP-N-acetylmuramate. UDP-N-acetylmuramate + NAD+ <=> UDP-N-acetyl-3-(1-carboxyvinyl)-D-glucosamine + NADH + H+ (R03191, EC 1.3.1.98). Catalysed by UDP-N-acetylmuramate dehydrogenase: murB (KQ933_12660).
- UDP-N-acetylmuramate => UDP-N-acetylmuramoyl-L-alanine. ATP + UDP-N-acetylmuramate + L-Alanine <=> ADP + Orthophosphate + UDP-N-acetylmuramoyl-L-alanine (R03193, EC 6.3.2.8). Catalysed by UDP-N-acetylmuramate--alanine ligase: murC (KQ933_12665).
- UDP-N-acetylmuramoyl-L-alanine => UDP-N-acetylmuramoyl-L-alanyl-D-glutamate. ATP + UDP-N-acetylmuramoyl-L-alanine + D-Glutamate <=> ADP + Orthophosphate + UDP-N-acetylmuramoyl-L-alanyl-D-glutamate (R02783, EC 6.3.2.9). Catalysed by UDP-N-acetylmuramoylalanine--D-glutamate ligase: murD (KQ933_12680).
- UDP-N-acetylmuramoyl-L-alanyl-gamma-D-glutamyl-L-lysine + D-Alanyl-D-alanine => UDPMurNAc(oyl-L-Ala-D-gamma-Glu-L-Lys-D-Ala-D-Ala). ATP + UDP-N-acetylmuramoyl-L-alanyl-gamma-D-glutamyl-L-lysine + D-Alanyl-D-alanine <=> ADP + Orthophosphate + UDPMurNAc(oyl-L-Ala-D-gamma-Glu-L-Lys-D-Ala-D-Ala) (R04573, EC 6.3.2.10). Catalysed by UDP-N-acetylmuramoyl-tripeptide--D-alanyl-D-alanine ligase: KQ933_12690.
- UDPMurNAc(oyl-L-Ala-D-gamma-Glu-L-Lys-D-Ala-D-Ala) + di-trans,poly-cis-Undecaprenyl phosphate => MurAc(oyl-L-Ala-D-gamma-Glu-L-Lys-D-Ala-D-Ala)-diphospho-undecaprenol. UDPMurNAc(oyl-L-Ala-D-gamma-Glu-L-Lys-D-Ala-D-Ala) + di-trans,poly-cis-Undecaprenyl phosphate <=> UMP + MurAc(oyl-L-Ala-D-gamma-Glu-L-Lys-D-Ala-D-Ala)-diphospho-undecaprenol (R05629, EC 2.7.8.13). Catalysed by phospho-N-acetylmuramoyl-pentapeptide-transferase: mraY (KQ933_12685).
- MurAc(oyl-L-Ala-D-gamma-Glu-L-Lys-D-Ala-D-Ala)-diphospho-undecaprenol => Undecaprenyl-diphospho-N-acetylmuramoyl-(N-acetylglucosamine)-L-alanyl-gamma-D-glutamyl-L-lysyl-D-alanyl-D-alanine. MurAc(oyl-L-Ala-D-gamma-Glu-L-Lys-D-Ala-D-Ala)-diphospho-undecaprenol + UDP-N-acetyl-alpha-D-glucosamine <=> Undecaprenyl-diphospho-N-acetylmuramoyl-(N-acetylglucosamine)-L-alanyl-gamma-D-glutamyl-L-lysyl-D-alanyl-D-alanine + UDP (R05662, EC 2.4.1.227). Catalysed by UDP-N-acetylglucosamine--N-acetylmuramyl-(pentapeptide) pyrophosphoryl-undecaprenol N-acetylglucosamine transferase: murG (KQ933_12670).
- UDP-N-acetylmuramoyl-L-alanyl-D-glutamate => UDP-N-acetylmuramoyl-L-alanyl-gamma-D-glutamyl-meso-2,6-diaminopimelate. ATP + UDP-N-acetylmuramoyl-L-alanyl-D-glutamate + meso-2,6-Diaminoheptanedioate <=> ADP + Orthophosphate + UDP-N-acetylmuramoyl-L-alanyl-gamma-D-glutamyl-meso-2,6-diaminopimelate (R02788, EC 6.3.2.13). Catalysed by UDP-N-acetylmuramoyl-L-alanyl-D-glutamate--2,6-diaminopimelate ligase: KQ933_12695.
- UDP-N-acetylmuramoyl-L-alanyl-gamma-D-glutamyl-meso-2,6-diaminopimelate + D-Alanyl-D-alanine => UDP-N-acetylmuramoyl-L-alanyl-D-glutamyl-6-carboxy-L-lysyl-D-alanyl-D-alanine. ATP + UDP-N-acetylmuramoyl-L-alanyl-gamma-D-glutamyl-meso-2,6-diaminopimelate + D-Alanyl-D-alanine <=> ADP + Orthophosphate + UDP-N-acetylmuramoyl-L-alanyl-D-glutamyl-6-carboxy-L-lysyl-D-alanyl-D-alanine (R04617, EC 6.3.2.10). Catalysed by UDP-N-acetylmuramoyl-tripeptide--D-alanyl-D-alanine ligase: KQ933_12690.
- UDP-N-acetylmuramoyl-L-alanyl-D-glutamyl-6-carboxy-L-lysyl-D-alanyl-D-alanine + di-trans,poly-cis-Undecaprenyl phosphate => Undecaprenyl-diphospho-N-acetylmuramoyl-L-alanyl-D-glutamyl-meso-2,6-diaminopimeloyl-D-alanyl-D-alanine. UDP-N-acetylmuramoyl-L-alanyl-D-glutamyl-6-carboxy-L-lysyl-D-alanyl-D-alanine + di-trans,poly-cis-Undecaprenyl phosphate <=> UMP + Undecaprenyl-diphospho-N-acetylmuramoyl-L-alanyl-D-glutamyl-meso-2,6-diaminopimeloyl-D-alanyl-D-alanine (R05630, EC 2.7.8.13). Catalysed by phospho-N-acetylmuramoyl-pentapeptide-transferase: mraY.
- Undecaprenyl-diphospho-N-acetylmuramoyl-L-alanyl-D-glutamyl-meso-2,6-diaminopimeloyl-D-alanyl-D-alanine => Undecaprenyl-diphospho-N-acetylmuramoyl-(N-acetylglucosamine)-L-alanyl-D-glutamyl-meso-2,6-diaminopimeloyl-D-alanyl-D-alanine. Undecaprenyl-diphospho-N-acetylmuramoyl-L-alanyl-D-glutamyl-meso-2,6-diaminopimeloyl-D-alanyl-D-alanine + UDP-N-acetyl-alpha-D-glucosamine <=> Undecaprenyl-diphospho-N-acetylmuramoyl-(N-acetylglucosamine)-L-alanyl-D-glutamyl-meso-2,6-diaminopimeloyl-D-alanyl-D-alanine + UDP (R05032, EC 2.4.1.227). Catalysed by UDP-N-acetylglucosamine--N-acetylmuramyl-(pentapeptide) pyrophosphoryl-undecaprenol N-acetylglucosamine transferase: murG.
- UDP-N-acetyl-3-(1-carboxyvinyl)-D-glucosamine => UDP-N-acetylmuramate. UDP-N-acetylmuramate + NADP+ <=> UDP-N-acetyl-3-(1-carboxyvinyl)-D-glucosamine + NADPH + H+ (R03192, EC 1.3.1.98). Catalysed by UDP-N-acetylmuramate dehydrogenase: murB.
- D-Alanine <=> D-Alanyl-D-alanine. ATP + 2 D-Alanine <=> ADP + Orthophosphate + D-Alanyl-D-alanine (R01150, EC 6.3.2.4). Catalysed by D-alanine-D-alanine ligase: KQ933_09645, KQ933_12640.
- trans,trans-Farnesyl diphosphate => di-trans,poly-cis-Undecaprenyl diphosphate. trans,trans-Farnesyl diphosphate + 8 Isopentenyl diphosphate <=> di-trans,poly-cis-Undecaprenyl diphosphate + 8 Diphosphate (R06447, EC 2.5.1.31). Catalysed by undecaprenyl diphosphate synthase: KQ933_06695.
- di-trans,poly-cis-Undecaprenyl diphosphate => di-trans,poly-cis-Undecaprenyl phosphate. di-trans,poly-cis-Undecaprenyl diphosphate + H2O <=> di-trans,poly-cis-Undecaprenyl phosphate + Orthophosphate (R05627, EC 3.6.1.27). Catalysed by undecaprenyl-diphosphatase: KQ933_21305.

Other genes on the map
- mtgA (KQ933_19060): (GenBank) monofunctional biosynthetic peptidoglycan transglycosylase [K03814; EC 2.4.99.28]
- KQ933_03145: PBP1A family penicillin-binding protein [K05366; EC 2.4.99.28, 3.4.16.4]
- KQ933_03600: penicillin-binding protein [K05366; EC 2.4.99.28, 3.4.16.4]
- KQ933_05400: penicillin-binding protein 1A [K05366; EC 2.4.99.28, 3.4.16.4]
- KQ933_20355: penicillin-binding protein [K05366; EC 2.4.99.28, 3.4.16.4]
- pbpC (KQ933_29255): (GenBank) penicillin-binding protein 1C [K05367; EC 2.4.99.28]
- ftsW (KQ933_12675): (GenBank) putative lipid II flippase FtsW [K03588; EC 2.4.99.28]
- KQ933_12700: penicillin-binding protein 2 [K03587; EC 3.4.16.4]
- KQ933_25735: penicillin-binding protein 2 [K03587; EC 3.4.16.4]
- KQ933_02540: D-alanyl-D-alanine carboxypeptidase [K07258; EC 3.4.16.4]
- KQ933_07310: D-alanyl-D-alanine carboxypeptidase [K07258; EC 3.4.16.4]
- KQ933_08220: D-alanyl-D-alanine carboxypeptidase [K07258; EC 3.4.16.4]
